KBase model GCF_000024545.1: Transport, Inner Membrane
Organism: Stackebrandtia nassauensis DSM 44728
33 reactions and 52 genes.
The model file names no subsystems; reactions are grouped by the subsystem or pathway that their identifiers have in BiGG, VMH, KEGG or MetaCyc, so a group may be only a fragment of its pathway.

- H2O [cytosol] + ATP [cytosol] + Xylose [extracellular space] => ADP [cytosol] + Phosphate [cytosol] + H+ [cytosol] + Xylose [cytosol]. D-xylose transport via ABC system, encoded by SNAS_RS05570 and SNAS_RS05560 and SNAS_RS05565.
- H2O [cytosol] + ATP [cytosol] + Cbl [extracellular space] => ADP [cytosol] + Phosphate [cytosol] + H+ [cytosol] + Cbl [cytosol]. Cob(1)alamin transport via ABC system (EC 3.6.3.33), encoded by SNAS_RS19080.
- Phosphoenolpyruvate [cytosol] + GLUM [extracellular space] <=> Pyruvate [cytosol] + D-Glucosamine phosphate [cytosol]. D-glucosamine transport via PEP:Pyr PTS, encoded by SNAS_RS10585.
- Phosphoenolpyruvate [cytosol] + D-Fructose [extracellular space] <=> Pyruvate [cytosol] + D-fructose-1-phosphate [cytosol]. D-fructose transport via PEP:Pyr PTS, encoded by SNAS_RS10585.
- Phosphoenolpyruvate [cytosol] + D-Mannitol [extracellular space] <=> Pyruvate [cytosol] + D-mannitol-1-phosphate [cytosol]. mannitol transport via PEP:Pyr PTS, encoded by SNAS_RS10585 and SNAS_RS10570 and SNAS_RS10565.
- Phosphoenolpyruvate [cytosol] + Maltose [extracellular space] <=> Pyruvate [cytosol] + maltose-6-phosphate [cytosol]. maltose transport via PEP:Pyr PTS, encoded by SNAS_RS10585.
- Phosphoenolpyruvate [cytosol] + Sucrose [extracellular space] <=> Pyruvate [cytosol] + 6-Phosphosucrose [cytosol]. sucrose transport via PEP:Pyr PTS, encoded by SNAS_RS03415 and SNAS_RS10585.
- Phosphoenolpyruvate [cytosol] + Dulcose [extracellular space] <=> Pyruvate [cytosol] + Galactitol 1-phosphate [cytosol]. Galactitol transport via PEP:Pyr PTS, encoded by SNAS_RS10585.
- Phosphoenolpyruvate [cytosol] + N-Acetyl-D-glucosamine [extracellular space] <=> Pyruvate [cytosol] + N-Acetyl-D-glucosamine 6-phosphate [cytosol]. N-Acetyl-D-glucosamine transport via PEP:Pyr PTS, encoded by SNAS_RS10585.
- Phosphoenolpyruvate [cytosol] + Ursin [extracellular space] <=> Pyruvate [cytosol] + Arbutin-6P [cytosol]. arbutin transport via PEP:Pyr PTS, encoded by SNAS_RS10585.
- Phosphoenolpyruvate [cytosol] + Sorbitol [extracellular space] <=> Pyruvate [cytosol] + Sorbitol 6-phosphate [cytosol]. D-sorbitol transport via PEP:Pyr PTS, encoded by SNAS_RS10585.
- Phosphoenolpyruvate [cytosol] + D-Mannose [extracellular space] <=> Pyruvate [cytosol] + D-mannose-6-phosphate [cytosol]. D-mannose transport via PEP:Pyr PTS, encoded by SNAS_RS10585.
- D-Glucose [extracellular space] + Phosphoenolpyruvate [cytosol] <=> Pyruvate [cytosol] + D-glucose-6-phosphate [cytosol]. D-glucose transport via PEP:Pyr PTS, encoded by SNAS_RS10585.
- Phosphoenolpyruvate [cytosol] + TRHL [extracellular space] <=> Pyruvate [cytosol] + Trehalose 6-phosphate [cytosol]. trehalose transport via PEP:Pyr PTS, encoded by SNAS_RS10585.
- H2O [cytosol] + ATP [cytosol] + Glycerol-3-phosphate [extracellular space] => ADP [cytosol] + Phosphate [cytosol] + H+ [cytosol] + Glycerol-3-phosphate [cytosol]. ATP phosphohydrolase (glycerol-3-phosphate-importing) (EC 3.6.3.20, 7.6.2.j), encoded by SNAS_RS06930 or SNAS_RS09020 or (SNAS_RS13475 and SNAS_RS09030).
- L-Glutamate [extracellular space] + Na+ [extracellular space] <=> L-Glutamate [cytosol] + Na+ [cytosol]. Na+/glutamate symport, encoded by SNAS_RS14990.
- H2O [cytosol] + ATP [cytosol] + L-Leucine [extracellular space] => ADP [cytosol] + Phosphate [cytosol] + H+ [cytosol] + L-Leucine [cytosol]. nonpolar-amino-acid-transporting ATPase (EC 3.6.3.22), encoded by (SNAS_RS18590 and SNAS_RS14040 and SNAS_RS27705) or SNAS_RS18610 or SNAS_RS18600 or (SNAS_RS27710 and SNAS_RS18595) or (SNAS_RS18605 and SNAS_RS27715).
- H2O [cytosol] + ATP [cytosol] + L-Methionine [extracellular space] => ADP [cytosol] + Phosphate [cytosol] + L-Methionine [cytosol] + H+ [cytosol]. nonpolar-amino-acid-transporting ATPase (EC 3.6.3.22), encoded by SNAS_RS08735 and SNAS_RS08730.
- H2O [cytosol] + ATP [cytosol] + D-Methionine [extracellular space] => ADP [cytosol] + Phosphate [cytosol] + H+ [cytosol] + D-Methionine [cytosol]. D-methionine transport via ABC system (EC 7.4.2.j), encoded by SNAS_RS08735 and SNAS_RS08730.
- H2O [cytosol] + ATP [cytosol] + L-Arabinose [extracellular space] => ADP [cytosol] + Phosphate [cytosol] + H+ [cytosol] + L-Arabinose [cytosol]. L-arabinose transport via ABC system, encoded by (SNAS_RS14070 and SNAS_RS15395 and SNAS_RS11160 and SNAS_RS14075) or SNAS_RS14235 or SNAS_RS14240 or SNAS_RS14245.
- H2O [cytosol] + ATP [cytosol] + Amylotriose [extracellular space] => ADP [cytosol] + Phosphate [cytosol] + H+ [cytosol] + Amylotriose [cytosol]. ATP phosphohydrolase (disaccharide-importing) (EC 3.6.3.18), encoded by SNAS_RS22950 and SNAS_RS23200 and SNAS_RS29145 and SNAS_RS20080 and SNAS_RS20110 and SNAS_RS29140 and SNAS_RS11285 and SNAS_RS18220 and SNAS_RS29135 and SNAS_RS05145 and SNAS_RS11300.
- H2O [cytosol] + ATP [cytosol] + Maltose [extracellular space] => ADP [cytosol] + Phosphate [cytosol] + H+ [cytosol] + Maltose [cytosol]. Maltose-ABC transport (EC 3.6.3.18, 3.6.3.19, 3.A.1.1.-), encoded by (SNAS_RS11285 and SNAS_RS20080) or (SNAS_RS14070 and SNAS_RS15395 and SNAS_RS11160 and SNAS_RS14075) or (SNAS_RS22950 and SNAS_RS29145 and SNAS_RS23200 and SNAS_RS20110 and SNAS_RS29140 and SNAS_RS18220 and SNAS_RS29135 and SNAS_RS05145 and SNAS_RS11300).
- H2O [cytosol] + ATP [cytosol] + BET [extracellular space] => ADP [cytosol] + Phosphate [cytosol] + H+ [cytosol] + BET [cytosol]. Glycine betaine transport via ABC system (EC 3.A.1.12.-), encoded by SNAS_RS11800 or (SNAS_RS25610 and SNAS_RS05105) or SNAS_RS11800 or SNAS_RS05115.
- H2O [cytosol] + ATP [cytosol] + L-Proline [extracellular space] => ADP [cytosol] + Phosphate [cytosol] + H+ [cytosol] + L-Proline [cytosol]. nonpolar-amino-acid-transporting ATPase (EC 3.6.3.22), encoded by SNAS_RS25610 and SNAS_RS05105.
- Mn2+ [extracellular space] + H+ [extracellular space] => Mn2+ [cytosol] + H+ [cytosol]. manganese transport in via proton symport (EC 2.A.55.-.-), encoded by SNAS_RS31415.
- H2O [cytosol] + ATP [cytosol] + D-Ribose [extracellular space] => ADP [cytosol] + Phosphate [cytosol] + H+ [cytosol] + D-Ribose [cytosol]. monosaccharide-transporting ATPase (EC 3.6.3.17), encoded by SNAS_RS23000 and SNAS_RS23005.
- H2O [cytosol] + ATP [cytosol] + crotonobetaine [extracellular space] => ADP [cytosol] + Phosphate [cytosol] + H+ [cytosol] + crotonobetaine [cytosol]. Crotono-betaine ABC transport, encoded by SNAS_RS11800.
- H2O [cytosol] + ATP [cytosol] + Maltohexaose [extracellular space] => ADP [cytosol] + Phosphate [cytosol] + H+ [cytosol] + Maltohexaose [cytosol]. maltohexaose transport via ABC system, encoded by (SNAS_RS23200 and SNAS_RS29140) or (SNAS_RS20110 and SNAS_RS29135 and SNAS_RS11300) or (SNAS_RS11285 and SNAS_RS20080) or (SNAS_RS22950 and SNAS_RS29145 and SNAS_RS05145 and SNAS_RS18220).
- H2O [cytosol] + ATP [cytosol] + L-Isoleucine [extracellular space] => ADP [cytosol] + Phosphate [cytosol] + H+ [cytosol] + L-Isoleucine [cytosol]. nonpolar-amino-acid-transporting ATPase (EC 3.6.3.22), encoded by (SNAS_RS18590 and SNAS_RS14040 and SNAS_RS27705) or SNAS_RS18610 or SNAS_RS18600 or (SNAS_RS27710 and SNAS_RS18595) or (SNAS_RS18605 and SNAS_RS27715).
- H2O [cytosol] + ATP [cytosol] + L-Glutamine [extracellular space] => ADP [cytosol] + Phosphate [cytosol] + L-Glutamine [cytosol] + H+ [cytosol]. ATP phosphohydrolase (polar-amino-acid-importing) (EC 3.6.3.21, 7.4.2.1), encoded by SNAS_RS22490.
- H2O [cytosol] + ATP [cytosol] + L-Valine [extracellular space] => ADP [cytosol] + Phosphate [cytosol] + H+ [cytosol] + L-Valine [cytosol]. nonpolar-amino-acid-transporting ATPase (EC 3.6.3.22), encoded by (SNAS_RS18590 and SNAS_RS14040 and SNAS_RS27705) or SNAS_RS18610 or SNAS_RS18600 or (SNAS_RS27710 and SNAS_RS18595) or (SNAS_RS18605 and SNAS_RS27715).
- H2O [cytosol] + ATP [cytosol] + Thiamin [extracellular space] => ADP [cytosol] + Phosphate [cytosol] + H+ [cytosol] + Thiamin [cytosol]. thiamine transport via ABC system (EC 7.6.2.p), encoded by SNAS_RS10085 and SNAS_RS10090.
- H2O [cytosol] + ATP [cytosol] + D-Glucose [extracellular space] => ADP [cytosol] + Phosphate [cytosol] + D-Glucose [cytosol] + H+ [cytosol]. D-Glucose-ABC transport (EC 7.5.2.-), encoded by SNAS_RS14070 and SNAS_RS15395 and SNAS_RS11160 and SNAS_RS14075.